One subsystem of AGORA2 Escherichia coli O157 H7 str TW14359, a genome-scale metabolic model of Escherichia coli O157 H7 str TW14359, version 2.01: 6 reactions and 3 genes.

reaction | equation | compartment | EC | gene rule | PMID
carbamate hydro-lyase | Cyanate + H2O => Carbamate | cytosol | 4.2.1.104 | ECSP_RS02040 | -
carbamate hydro-lyase | Carbamate + 2 H+ <=> CO2 + Ammonium | cytosol | 4.2.1.104 | ECSP_RS02040 | -
Cyanate C-N-lyase | Cyanate + H+ + Bicarbonate <=> Carbamate + CO2 | cytosol | - | ECSP_RS02040 | -
nitric oxide dioxygenase | NADH + 2 Nitric oxide + 2 O2 => H+ + NAD+ + 2 Nitrate | cytosol | 1.14.12.17 | 544404.4.3555_88.peg | -
nitric oxide dioxygenase | NADPH + 2 Nitric oxide + 2 O2 => H+ + NADP+ + 2 Nitrate | cytosol | 1.14.12.17 | 544404.4.3555_88.peg | -
Ureidoglycolate hydrolase | H2O + 2 H+ + (-)-Ureidoglycolate => CO2 + glyoxylate + 2 Ammonium | cytosol | 3.5.3.19 | ECSP_RS02925 | -

Subsystem: Nitrogen metabolism